AGORA2 Providencia alcalifaciens RIMD 1656011: CoA synthesis
Organism: Providencia alcalifaciens RIMD 1656011
12 reactions and 9 genes.
Reactions are grouped by the subsystem they have in other AGORA2 strains.

1. 3-methyl-2-oxobutanoate hydroxymethyltransferase, EC 2.1.2.11
   3-methyl-2-oxobutanoate + H2O + 5,10-Methylenetetrahydrofolate -> 2-Dehydropantoate + 5,6,7,8-Tetrahydrofolate  (cytoplasm)
   Genes: HMPREF1565_RS11605

2. 2 dehydropantoate 2 reductase, EC 1.1.1.169
   2-Dehydropantoate + H+ + NADPH <-> NADP+ + (R)-Pantoate  (cytoplasm)
   Genes: HMPREF1565_RS08650

3. pantothenate synthase, EC 6.3.2.1
   beta-alanine + ATP + (R)-Pantoate -> AMP + H+ + (R)-Pantothenate + Diphosphate  (cytoplasm)
   Genes: HMPREF1565_RS11610

4. Pantothenate Kinase, EC 2.7.1.33
   ATP + (R)-Pantothenate -> D-4-Phosphopantothenate + ADP + H+  (cytoplasm)
   Genes: HMPREF1565_RS03355

5. Phosphopantothenate-Cysteine Ligase, EC 6.3.2.-, 6.3.2.5
   D-4-Phosphopantothenate + ATP + L-cysteine -> N-((R)-4-Phosphopantothenoyl)-L-cysteine + AMP + H+ + Diphosphate  (cytoplasm)
   Genes: HMPREF1565_RS02570

6. Phosphopantothenoylcysteine Decarboxylase, EC 4.1.1.36
   N-((R)-4-Phosphopantothenoyl)-L-cysteine + H+ -> CO2 + Pantetheine 4-phosphate  (cytoplasm)
   Genes: HMPREF1565_RS02570

7. Phosphopantetheine Adenylyltransferase (Ec 2.7.7.3)
   ATP + H+ + Pantetheine 4-phosphate -> Dephospho-CoA + Diphosphate  (cytoplasm)
   Genes: HMPREF1565_RS02510

8. Dephospho Coenzyme A Kinase, EC 2.7.1.24
   ATP + Dephospho-CoA -> ADP + CoA + H+  (cytoplasm)
   Genes: HMPREF1565_RS10685

9. ATP:Pantothenate 4-Phosphotransferase, EC 2.7.1.33
   ATP + pantetheine <-> ADP + H+ + Pantetheine 4-phosphate  (cytoplasm)
   Genes: HMPREF1565_RS03355

10. (R)-4-Phosphopantothenate:L-Cysteine Ligase Ec:6.3.2.5
   D-4-Phosphopantothenate + CTP + L-cysteine -> N-((R)-4-Phosphopantothenoyl)-L-cysteine + CMP + H+ + Diphosphate  (cytoplasm)
   Genes: HMPREF1565_RS02570

11. acyl-carrier protein synthase, EC 2.7.8.7
   apoprotein + CoA -> acyl carrier protein + H+ + adenosine 3,5-bismonophosphate(4-)  (cytoplasm)
   Genes: HMPREF1565_RS09630

12. [acyl-carrier-protein] phosphodiesterase, EC 3.1.4.14
   acyl carrier protein + H2O -> apoprotein + H+ + Pantetheine 4-phosphate  (cytoplasm)
   Genes: HMPREF1565_RS08775

Genes: HMPREF1565_RS09630, HMPREF1565_RS08775, HMPREF1565_RS10685, HMPREF1565_RS08650, HMPREF1565_RS11605, HMPREF1565_RS11610, HMPREF1565_RS03355, HMPREF1565_RS02570, HMPREF1565_RS02510